Aminobenzoate degradation in Eggerthella lenta
Subsystem of 84112.3 (emmamglass/Bacterial_Pathogens_GENRE_Database), a genome-scale metabolic model of Eggerthella lenta. It holds 3 reactions and 6 genes.
The model file names no subsystems; reactions are grouped by the subsystem or pathway that their identifiers have in BiGG, VMH, KEGG or MetaCyc, so a group may be only a fragment of its pathway.
The model names genes by KEGG entries, such as ele:Elen_2995. These are probably homologs, not this organism's own genes.

- Benzamide + H2O → NH3 + Benzoate in the cytosol. Acylamide aminohydrolase (EC 3.5.1.4), encoded by ele:Elen_2995 or ele:Elen_0762 or lagg:B0E33_10030 or ele:Elen_2928.
- Benzoyl phosphate + H2O → Phosphate + H+ + Benzoate in the cytosol. Benzoyl phosphate phosphohydrolase (EC 3.6.1.7), encoded by tna:CTN_1147.
- Vanillin + H2O + NAD ⇌ Vanillate + NADH + 2 H+ in the cytosol. vanillin:NAD oxidoreductase (EC 1.2.1.67), encoded by phr:C6569_00880.

Genes: ele:Elen_2995, ele:Elen_0762, lagg:B0E33_10030, ele:Elen_2928, tna:CTN_1147, phr:C6569_00880